One subsystem of Generated by homology with MetaCyc database (JunGeng/Microbiota-D3), a genome-scale metabolic model of Limosilactobacillus vaginalis DSM 5837 = ATCC 49540: 3 reactions and 3 genes.

1. isopentenyl-diphosphate Delta-isomerase;isopentenyl-diphosphate delta-isomerase;isopentenyl diphosphate isomerase;isopentenyl pyrophosphate isomerase;IPP isomerase, EC 5.3.3.2
   isopentenyl diphosphate <=> dimethylallyl diphosphate  (system)
   Genes: fni

2. acetyl-CoA C-acetyltransferase;acetoacetyl-CoA thiolase;acetyl-CoA acetyltransferase;acetoacetyl-CoA beta-ketothiolase, EC 2.3.1.9
   2 acetyl-CoA <=> acetoacetyl-CoA + CoA  (system)
   Genes: WP_003716357.1

3. hydroxymethylglutaryl CoA synthase;hydroxymethylglutaryl-CoA synthase;hydroxymethyl glutaryl-CoA synthase, EC 2.3.3.10
   acetoacetyl-CoA + acetyl-CoA + H2O <=> (S)-3-hydroxy-3-methylglutaryl-CoA + CoA + H+  (system)
   Genes: WP_003716914.1

Genes: fni, WP_003716914.1, WP_003716357.1

Subsystem: mevalonate pathway II (archaea)